Bdellovibrio bacteriovorus HD100 SEED model (ModelSEED/ProjectNotebooks): Formaldehyde assimilation: Ribulose monophosphate pathway
Organism: Bdellovibrio bacteriovorus HD100
4 reactions and 3 genes.

1. beta-D-Glucose 6-phosphate ketol-isomerase (rxn02380), EC 5.3.1.9
   beta-D-Glucose 6-phosphate ⇌ D-fructose-6-phosphate  (cytosol)
   Genes: peg.675

2. D-Glucose-6-phosphate ketol-isomerase (rxn00558), EC 5.3.1.9
   D-glucose-6-phosphate ⇌ D-fructose-6-phosphate  (cytosol)
   Genes: peg.675

3. L-Glutamine:D-fructose-6-phosphate aminotransferase (hexose (rxn00555), EC 2.6.1.16
   L-Glutamine + D-fructose-6-phosphate ⇌ L-Glutamate + D-Glucosamine phosphate  (cytosol)
   Genes: peg.3136

4. D-Fructose-1,6-bisphosphate D-glyceraldehyde-3-phosphate-lyase (rxn00786), EC 4.1.2.13
   D-fructose-1,6-bisphosphate ⇌ Glycerone-phosphate + Glyceraldehyde3-phosphate  (cytosol)
   Genes: peg.2137